Path2Models BMID000000142651: Alanine, aspartate and glutamate metabolism
Organism: Morganella morganii subsp. morganii KT
29 reactions and 29 genes.
The model assigns no subsystems; reactions are grouped by the KEGG pathway of their KEGG reaction, so a group may be only a fragment of its pathway. Arrows are two-way because the pipeline did not curate directions.

- H2O + L-glutamine zwitterion + 5-phosphoribosyl diphosphate ⇌ diphosphate(3-) + 5-phosphonato-D-ribosylaminium(1-) + L-glutamate in the intracellular. 5-phosphoribosylamine:diphosphate phospho-alpha-D-ribosyltransferase (glutamate-amidating) (EC 2.4.2.14), encoded by MU9_2572.
- H2O + 2 ATP + L-glutamine zwitterion + bicarbonate ⇌ 2 H(+) + carbamoyl phosphate(2-) + 2 ADP + L-glutamate + phosphate in the intracellular. hydrogen-carbonate:L-glutamine amido-ligase (ADP-forming, carbamate-phosphorylating) (EC 6.3.5.5), encoded by MU9_856 or MU9_857.
- H(+) + N-carbamoyl-L-aspartate(2-) + phosphate ⇌ carbamoyl phosphate(2-) + L-aspartate(1-) in the intracellular. carbamoyl-phosphate:L-aspartate carbamoyltransferase (EC 2.1.3.2), encoded by MU9_148 or MU9_149.
- H(+) + IMP(2-) + L-aspartate(1-) + GTP ⇌ 2 H(+) + GDP(2-) + N(6)-(1,2-dicarboxylatoethyl)-AMP(4-) + phosphate in the intracellular. IMP:L-aspartate ligase (GDP-forming) (EC 6.3.4.4), encoded by MU9_211.
- AMP + fumarate(2-) ⇌ N(6)-(1,2-dicarboxylatoethyl)-AMP(4-) in the intracellular. N6-(1,2-dicarboxyethyl)AMP AMP-lyase (fumarate-forming) (EC 4.3.2.2), encoded by MU9_2699 or MU9_3464.
- H(+) + diphosphate(3-) + AMP + L-asparagine zwitterion ⇌ NH4(+) + ATP + L-aspartate(1-) in the intracellular. L-aspartate:ammonia ligase (AMP-forming) (EC 6.3.1.1, 6.3.5.4), encoded by MU9_462 or MU9_1052 or MU9_2333.
- NH4(+) + L-aspartate(1-) ⇌ L-asparagine zwitterion + H2O in the intracellular. L-Asparagine amidohydrolase (EC 3.5.1.1, 3.5.1.38, 3.5.5.4), encoded by MU9_1052 or MU9_2333 or MU9_462.
- H2O + ATP + L-glutamine zwitterion + L-aspartate(1-) ⇌ H(+) + diphosphate(3-) + AMP + L-asparagine zwitterion + L-glutamate in the intracellular. L-aspartate:L-glutamine amido-ligase (AMP-forming) (EC 6.3.5.4), encoded by MU9_1052 or MU9_2333 or MU9_462 or MU9_3328 or MU9_3329.
- pyruvate + L-glutamate ⇌ 2-oxoglutarate + L-alanine zwitterion in the intracellular. L-Alanine:2-oxoglutarate aminotransferase (EC 2.6.1.2), encoded by MU9_2560.
- H(+) + 2-oxoglutarate + L-glutamine zwitterion + NADPH ⇌ NADP(+) + 2 L-glutamate in the intracellular. L-Glutamate:NADP+ oxidoreductase (transaminating) (EC 1.4.1.13), encoded by MU9_3328 or MU9_3329 or MU9_437.
- H(+) + NADH(2-) + 2-oxoglutarate + L-glutamine zwitterion ⇌ NAD(+) + 2 L-glutamate in the intracellular. L-glutamate:NAD+ oxidoreductase (transaminating) (EC 1.4.1.14), encoded by MU9_3328 or MU9_3329 or MU9_437.
- H2O + NADP(+) + L-glutamate ⇌ H(+) + NH4(+) + 2-oxoglutarate + NADPH in the intracellular. L-Glutamate:NADP+ oxidoreductase (deaminating) (EC 1.4.1.13, 1.4.1.2, 1.4.1.3, 1.4.1.4), encoded by MU9_437 or MU9_3328 or MU9_3329.
- H2O + NAD(+) + L-glutamate ⇌ H(+) + NADH(2-) + NH4(+) + 2-oxoglutarate in the intracellular. L-glutamate:NAD+ oxidoreductase (deaminating) (EC 1.4.1.2, 1.4.1.3, 1.4.1.4), encoded by MU9_437 or MU9_3328 or MU9_3329.
- oxaloacetate + L-glutamate ⇌ 2-oxoglutarate + L-aspartate(1-) in the intracellular. L-Aspartate:2-oxoglutarate aminotransferase (EC 2.6.1.1), encoded by MU9_2560.
- H(+) + diphosphate(3-) + AMP + (N(omega)-L-arginino)succinate(1-) ⇌ L-citrulline zwitterion + ATP + L-aspartate(1-) in the intracellular. L-Citrulline:L-aspartate ligase (AMP-forming) (EC 6.3.4.5), encoded by MU9_600.
- NH4(+) + fumarate(2-) ⇌ L-aspartate(1-) in the intracellular. L-Aspartate ammonia-lyase (EC 3.5.1.38, 4.3.1.1), encoded by MU9_3470.
- pyruvate + L-aspartate(1-) ⇌ L-alanine zwitterion + oxaloacetate in the intracellular. L-alanine:oxaloacetate aminotransferase (EC 2.6.1.12), encoded by MU9_2560.
- pyruvate + glycine ⇌ L-alanine zwitterion + glyoxylate in the intracellular. L-Alanine:glyoxylate aminotransferase (EC 2.6.1.44), encoded by MU9_2560.
- H2O + L-alanine zwitterion + NAD(+) ⇌ H(+) + NADH(2-) + NH4(+) + pyruvate in the intracellular. L-Alanine:NAD+ oxidoreductase (deaminating) (EC 1.4.1.1), encoded by MU9_2560.
- 2 H(+) + NADH(2-) + succinate(2-) ⇌ 4-oxobutanoate + H2O + NAD(+) in the intracellular. Succinate-semialdehyde:NAD+ oxidoreductase (EC 1.2.1.16, 1.2.1.24), encoded by MU9_1191.
- 2 H2O + (S)-1-pyrroline-5-carboxylate + NAD(+) ⇌ H(+) + NADH(2-) + L-glutamate in the intracellular. (S)-1-pyrroline-5-carboxylate:NAD+ oxidoreductase (EC 1.5.1.-, 1.5.1.12), encoded by MU9_1818.
- H(+) + L-glutamate ⇌ CO(2) + 4-aminobutanoate in the intracellular. L-glutamate 1-carboxy-lyase (4-aminobutanoate-forming) (EC 4.1.1.15, 4.1.1.19), encoded by MU9_484.
- 3 H(+) + carbamoyl phosphate(2-) + 2 ADP + phosphate ⇌ CO(2) + NH4(+) + H2O + 2 ATP in the intracellular. Carbon-dioxide:ammonia ligase (ADP-forming,carbamate-phosphorylating) (EC 6.3.4.16), encoded by MU9_1076.
- H(+) + L-glutamine zwitterion + ADP + phosphate ⇌ NH4(+) + ATP + L-glutamate in the intracellular. L-Glutamate:ammonia ligase (ADP-forming) (EC 6.3.1.2), encoded by MU9_612 or MU9_1244 or MU9_2588 or MU9_486.
- H2O + L-glutamine zwitterion ⇌ NH4(+) + L-glutamate in the intracellular. L-Glutamine amidohydrolase (EC 1.4.1.13, 1.4.7.1, 3.5.1.2, 3.5.1.38, 4.3.3.6, 6.3.5.4, 6.3.5.5), encoded by MU9_1244 or MU9_2588 or MU9_486 or MU9_612.
- 2 H2O + (S)-1-pyrroline-5-carboxylate + NADP(+) ⇌ H(+) + NADPH + L-glutamate in the intracellular. (S)-1-pyrroline-5-carboxylate:NADP+ oxidoreductase (EC 1.5.1.12), encoded by MU9_1818.
- L-glutamine zwitterion + beta-D-fructofuranose 6-phosphate(2-) ⇌ 2-ammonio-2-deoxy-D-glucopyranose 6-phosphate(1-) + L-glutamate in the intracellular. L-glutamine:D-fructose-6-phosphate isomerase (deaminating) (EC 2.6.1.16), encoded by MU9_477 or MU9_1366 or MU9_2708.
- 2 H(+) + succinate(2-) + NADPH ⇌ 4-oxobutanoate + H2O + NADP(+) in the intracellular. Succinate-semialdehyde:NADP+ oxidoreductase (EC 1.2.1.16, 1.2.1.79), encoded by MU9_1191.
- L-argininium(1+) + fumarate(2-) ⇌ (N(omega)-L-arginino)succinate(1-) in the intracellular. 2-(Nomega-L-arginino)succinate arginine-lyase (fumarate-forming) (EC 4.3.2.1), encoded by MU9_601.

Genes: MU9_2572, MU9_2699, MU9_3464, MU9_211, MU9_856, MU9_857, MU9_148, MU9_149, MU9_462, MU9_1052, MU9_2333, MU9_600, MU9_3470, MU9_601, MU9_2560, MU9_1191, MU9_3328, MU9_3329, MU9_437, MU9_484, MU9_612, MU9_1244, MU9_2588, MU9_486, MU9_1818, MU9_477, MU9_1366, MU9_2708, MU9_1076